Pathway: Fatty acid biosynthesis - Pseudoalteromonas sp. Xi13
KEGG pathway pxsi00061
Organism: Pseudoalteromonas sp. Xi13 (Prokaryotes > Bacteria > other Gammaproteobacteria > Pseudoalteromonas)
Derived from the reference map by orthology, which does not show that the pathway is active here.
Only part of this genome's gene assignments is listed here.
Class: Metabolism > Lipid metabolism

Fatty acid biosynthesis, elongation (module M00083, complete in this genome):
1) Acetyl-[acyl-carrier protein] + Malonyl-[acyl-carrier protein] => Acetoacetyl-[acp]. Acetyl-[acyl-carrier protein] + Malonyl-[acyl-carrier protein] <=> Acetoacetyl-[acp] + CO2 + Acyl-carrier protein (R04355, EC 2.3.1.179). Catalysed by 3-oxoacyl-[acyl-carrier-protein] synthase II: fabF (EJ103_06710).
2) Acetoacetyl-[acp] <=> (3R)-3-Hydroxybutanoyl-[acyl-carrier protein]. (3R)-3-Hydroxybutanoyl-[acyl-carrier protein] + NADP+ <=> Acetoacetyl-[acp] + NADPH + H+ (R04533, EC 1.1.1.100). Catalysed by 3-oxoacyl-[acyl-carrier protein] reductase: fabG (EJ103_06700).
3) (3R)-3-Hydroxybutanoyl-[acyl-carrier protein] <=> But-2-enoyl-[acyl-carrier protein]. (3R)-3-Hydroxybutanoyl-[acyl-carrier protein] <=> But-2-enoyl-[acyl-carrier protein] + H2O (R04428, EC 4.2.1.59). Catalysed by 3-hydroxyacyl-[acyl-carrier-protein] dehydratase: fabZ (EJ103_11200).
4) But-2-enoyl-[acyl-carrier protein] <=> Butyryl-[acp]. Reaction R04429 or R04430.
5) Butyryl-[acp] + Malonyl-[acyl-carrier protein] => 3-Oxohexanoyl-[acp]. Butyryl-[acp] + Malonyl-[acyl-carrier protein] <=> 3-Oxohexanoyl-[acp] + CO2 + Acyl-carrier protein (R04952, EC 2.3.1.179). Catalysed by 3-oxoacyl-[acyl-carrier-protein] synthase II: fabF.
6) 3-Oxohexanoyl-[acp] <=> (3R)-3-Hydroxyhexanoyl-[acyl-carrier protein]. (3R)-3-Hydroxyhexanoyl-[acyl-carrier protein] + NADP+ <=> 3-Oxohexanoyl-[acp] + NADPH + H+ (R04953, EC 1.1.1.100). Catalysed by 3-oxoacyl-[acyl-carrier protein] reductase: fabG.
7) (3R)-3-Hydroxyhexanoyl-[acyl-carrier protein] <=> trans-Hex-2-enoyl-[acp]. (3R)-3-Hydroxyhexanoyl-[acyl-carrier protein] <=> trans-Hex-2-enoyl-[acp] + H2O (R04954, EC 4.2.1.59). Catalysed by 3-hydroxyacyl-[acyl-carrier-protein] dehydratase: fabZ.
8) trans-Hex-2-enoyl-[acp] <=> Hexanoyl-[acp]. Reaction R04955 or R04956.
9) Hexanoyl-[acp] + Malonyl-[acyl-carrier protein] => 3-Oxooctanoyl-[acp]. Hexanoyl-[acp] + Malonyl-[acyl-carrier protein] <=> 3-Oxooctanoyl-[acp] + CO2 + Acyl-carrier protein (R04957, EC 2.3.1.179). Catalysed by 3-oxoacyl-[acyl-carrier-protein] synthase II: fabF.
10) 3-Oxooctanoyl-[acp] <=> (3R)-3-Hydroxyoctanoyl-[acyl-carrier protein]. (3R)-3-Hydroxyoctanoyl-[acyl-carrier protein] + NADP+ <=> 3-Oxooctanoyl-[acp] + NADPH + H+ (R04536, EC 1.1.1.100). Catalysed by 3-oxoacyl-[acyl-carrier protein] reductase: fabG.
11) (3R)-3-Hydroxyoctanoyl-[acyl-carrier protein] <=> trans-Oct-2-enoyl-[acp]. (3R)-3-Hydroxyoctanoyl-[acyl-carrier protein] <=> trans-Oct-2-enoyl-[acp] + H2O (R04537, EC 4.2.1.59). Catalysed by 3-hydroxyacyl-[acyl-carrier-protein] dehydratase: fabZ.
12) trans-Oct-2-enoyl-[acp] <=> Octanoyl-[acp]. Reaction R04958 or R04959.
13) Octanoyl-[acp] + Malonyl-[acyl-carrier protein] => 3-Oxodecanoyl-[acp]. Octanoyl-[acp] + Malonyl-[acyl-carrier protein] <=> 3-Oxodecanoyl-[acp] + CO2 + Acyl-carrier protein (R04960, EC 2.3.1.179). Catalysed by 3-oxoacyl-[acyl-carrier-protein] synthase II: fabF.
14) 3-Oxodecanoyl-[acp] <=> (3R)-3-Hydroxydecanoyl-[acyl-carrier protein]. (3R)-3-Hydroxydecanoyl-[acyl-carrier protein] + NADP+ <=> 3-Oxodecanoyl-[acp] + NADPH (R04534, EC 1.1.1.100). Catalysed by 3-oxoacyl-[acyl-carrier protein] reductase: fabG.
15) (3R)-3-Hydroxydecanoyl-[acyl-carrier protein] <=> trans-Dec-2-enoyl-[acp]. (3R)-3-Hydroxydecanoyl-[acyl-carrier protein] <=> trans-Dec-2-enoyl-[acp] + H2O (R04535, EC 4.2.1.59). Catalysed by 3-hydroxyacyl-[acyl-carrier-protein] dehydratase: fabZ.
16) trans-Dec-2-enoyl-[acp] <=> Decanoyl-[acp]. Reaction R04961 or R04962.
17) Decanoyl-[acp] + Malonyl-[acyl-carrier protein] => 3-Oxododecanoyl-[acp]. Decanoyl-[acp] + Malonyl-[acyl-carrier protein] <=> 3-Oxododecanoyl-[acp] + CO2 + Acyl-carrier protein (R04963, EC 2.3.1.179). Catalysed by 3-oxoacyl-[acyl-carrier-protein] synthase II: fabF.
18) 3-Oxododecanoyl-[acp] <=> (3R)-3-Hydroxydodecanoyl-[acyl-carrier protein]. (3R)-3-Hydroxydodecanoyl-[acyl-carrier protein] + NADP+ <=> 3-Oxododecanoyl-[acp] + NADPH + H+ (R04964, EC 1.1.1.100). Catalysed by 3-oxoacyl-[acyl-carrier protein] reductase: fabG.
19) (3R)-3-Hydroxydodecanoyl-[acyl-carrier protein] <=> trans-Dodec-2-enoyl-[acp]. (3R)-3-Hydroxydodecanoyl-[acyl-carrier protein] <=> trans-Dodec-2-enoyl-[acp] + H2O (R04965, EC 4.2.1.59). Catalysed by 3-hydroxyacyl-[acyl-carrier-protein] dehydratase: fabZ.
20) trans-Dodec-2-enoyl-[acp] <=> Dodecanoyl-[acyl-carrier protein]. Reaction R04724 or R04725.
21) Dodecanoyl-[acyl-carrier protein] + Malonyl-[acyl-carrier protein] => 3-Oxotetradecanoyl-[acp]. Dodecanoyl-[acyl-carrier protein] + Malonyl-[acyl-carrier protein] <=> 3-Oxotetradecanoyl-[acp] + CO2 + Acyl-carrier protein (R04726, EC 2.3.1.179). Catalysed by 3-oxoacyl-[acyl-carrier-protein] synthase II: fabF.
22) 3-Oxotetradecanoyl-[acp] <=> (3R)-3-Hydroxytetradecanoyl-[acyl-carrier protein]. (3R)-3-Hydroxytetradecanoyl-[acyl-carrier protein] + NADP+ <=> 3-Oxotetradecanoyl-[acp] + NADPH + H+ (R04566, EC 1.1.1.100). Catalysed by 3-oxoacyl-[acyl-carrier protein] reductase: fabG.
23) (3R)-3-Hydroxytetradecanoyl-[acyl-carrier protein] <=> trans-Tetradec-2-enoyl-[acp]. (3R)-3-Hydroxytetradecanoyl-[acyl-carrier protein] <=> trans-Tetradec-2-enoyl-[acp] + H2O (R04568, EC 4.2.1.59). Catalysed by 3-hydroxyacyl-[acyl-carrier-protein] dehydratase: fabZ.
24) trans-Tetradec-2-enoyl-[acp] <=> Tetradecanoyl-[acp]. Reaction R04966 or R04967.
25) Tetradecanoyl-[acp] + Malonyl-[acyl-carrier protein] => 3-Oxohexadecanoyl-[acp]. Tetradecanoyl-[acp] + Malonyl-[acyl-carrier protein] <=> 3-Oxohexadecanoyl-[acp] + CO2 + Acyl-carrier protein (R04968, EC 2.3.1.179). Catalysed by 3-oxoacyl-[acyl-carrier-protein] synthase II: fabF.
26) 3-Oxohexadecanoyl-[acp] <=> (3R)-3-Hydroxypalmitoyl-[acyl-carrier protein]. (3R)-3-Hydroxypalmitoyl-[acyl-carrier protein] + NADP+ <=> 3-Oxohexadecanoyl-[acp] + NADPH + H+ (R04543, EC 1.1.1.100). Catalysed by 3-oxoacyl-[acyl-carrier protein] reductase: fabG.
27) (3R)-3-Hydroxypalmitoyl-[acyl-carrier protein] <=> trans-Hexadec-2-enoyl-[acp]. (3R)-3-Hydroxypalmitoyl-[acyl-carrier protein] <=> trans-Hexadec-2-enoyl-[acp] + H2O (R04544, EC 4.2.1.59). Catalysed by 3-hydroxyacyl-[acyl-carrier-protein] dehydratase: fabZ.
28) trans-Hexadec-2-enoyl-[acp] <=> Hexadecanoyl-[acp]. Reaction R04969 or R04970.

Further reactions:
- Acetyl-CoA <=> Malonyl-CoA. ATP + Acetyl-CoA + HCO3- <=> ADP + Orthophosphate + Malonyl-CoA (R00742, EC 6.4.1.2). Catalysed by acetyl-CoA carboxylase, biotin carboxylase subunit: accC (EJ103_14930); acetyl-CoA carboxylase carboxyl transferase subunit beta: EJ103_11460.
- Malonyl-CoA => Malonyl-[acyl-carrier protein]. Malonyl-CoA + Acyl-carrier protein <=> CoA + Malonyl-[acyl-carrier protein] (R01626, EC 2.3.1.39). Catalysed by [acyl-carrier-protein] S-malonyltransferase: fabD (EJ103_06695).
- Hexadecanoic acid => Palmitoyl-CoA. ATP + Hexadecanoic acid + CoA <=> AMP + Palmitoyl-CoA + Diphosphate (R01280, EC 6.2.1.3). Catalysed by long-chain-fatty-acid---CoA ligase: fadD (EJ103_16810).
- Acyl-[acyl-carrier protein] + Malonyl-[acyl-carrier protein] => 3-Oxoacyl-[acyl-carrier protein]. Acyl-[acyl-carrier protein] + Malonyl-[acyl-carrier protein] <=> 3-Oxoacyl-[acyl-carrier protein] + CO2 + Acyl-carrier protein (R02768, EC 2.3.1.179). Catalysed by 3-oxoacyl-[acyl-carrier-protein] synthase II: fabF.
- 3-Oxoacyl-[acyl-carrier protein] <=> (3R)-3-Hydroxyacyl-[acyl-carrier protein]. (3R)-3-Hydroxyacyl-[acyl-carrier protein] + NADP+ <=> 3-Oxoacyl-[acyl-carrier protein] + NADPH + H+ (R02767, EC 1.1.1.100). Catalysed by 3-oxoacyl-[acyl-carrier protein] reductase: fabG.
- (3R)-3-Hydroxyacyl-[acyl-carrier protein] <=> trans-2,3-Dehydroacyl-[acyl-carrier protein]. (3R)-3-Hydroxyacyl-[acyl-carrier protein] <=> trans-2,3-Dehydroacyl-[acyl-carrier protein] + H2O (R10208, EC 4.2.1.59). Catalysed by 3-hydroxyacyl-[acyl-carrier-protein] dehydratase: fabZ.
- Hexadecanoyl-[acp] + Malonyl-[acyl-carrier protein] => 3-Oxostearoyl-[acp]. Hexadecanoyl-[acp] + Malonyl-[acyl-carrier protein] <=> 3-Oxostearoyl-[acp] + Acyl-carrier protein + CO2 (R07762, EC 2.3.1.179). Catalysed by 3-oxoacyl-[acyl-carrier-protein] synthase II: fabF.
- 3-Oxostearoyl-[acp] <=> (3R)-3-Hydroxyoctadecanoyl-[acyl-carrier protein]. 3-Oxostearoyl-[acp] + NADPH + H+ <=> (3R)-3-Hydroxyoctadecanoyl-[acyl-carrier protein] + NADP+ (R07763, EC 1.1.1.100). Catalysed by 3-oxoacyl-[acyl-carrier protein] reductase: fabG.
- (3R)-3-Hydroxyoctadecanoyl-[acyl-carrier protein] <=> (2E)-Octadecenoyl-[acp]. (3R)-3-Hydroxyoctadecanoyl-[acyl-carrier protein] <=> (2E)-Octadecenoyl-[acp] + H2O (R07764, EC 2.3.1.-, 4.2.1.-). Catalysed by 3-hydroxyacyl-[acyl-carrier-protein] dehydratase: fabZ.
- Long-chain fatty acid => Long-chain acyl-CoA. ATP + Long-chain fatty acid + CoA <=> AMP + Diphosphate + Long-chain acyl-CoA (R00390, EC 6.2.1.3). Catalysed by long-chain-fatty-acid---CoA ligase: fadD.

Modules complete in this genome:
- beta-Oxidation, acyl-CoA synthesis (M00086)
- Fatty acid biosynthesis, elongation (M00083)
